# Cardiolipin Biosynthesis CL(i-13:0/i-16:0/19:0/19:0) (SMP0515678)

Organism: Mus musculus
Category: Metabolite Pathway / Metabolic

## Description
Cardiolipin (CL) is an important component of the inner mitochondrial membrane where it constitutes about 20% of the total lipid composition. It is essential for the optimal function of numerous enzymes that are involved in mitochondrial energy metabolism (Wikipedia). Cardiolipin biosynthesis occurs mainly in the mitochondria, but there also exists an alternative synthesis route for CDP-diacylglycerol that takes place in the endoplasmic reticulum. This second route may supplement this pathway. All membrane-localized enzymes are coloured dark green in the image. First, dihydroxyacetone phosphate (or glycerone phosphate) from glycolysis is used by the cytosolic enzyme glycerol-3-phosphate dehydrogenase [NAD(+)] to synthesize sn-glycerol 3-phosphate. Second, the mitochondrial outer membrane enzyme glycerol-3-phosphate acyltransferase esterifies an acyl-group to the sn-1 position of sn-glycerol 3-phosphate to form 1-acyl-sn-glycerol 3-phosphate (lysophosphatidic acid or LPA). Third, the enzyme 1-acyl-sn-glycerol-3-phosphate acyltransferase converts LPA into phosphatidic acid (PA or 1,2-diacyl-sn-glycerol 3-phosphate) by esterifying an acyl-group to the sn-2 position of the glycerol backbone. PA is then transferred to the inner mitochondrial membrane to continue cardiolipin synthesis. Fourth, magnesium-dependent phosphatidate cytidylyltransferase catalyzes the conversion of PA into CDP-diacylglycerol. Fifth, CDP-diacylglycerol--glycerol-3-phosphate 3-phosphatidyltransferase synthesizes phosphatidylglycerophosphate (PGP). Sixth, phosphatidylglycerophosphatase and protein-tyrosine phosphatase dephosphorylates PGP to form phosphatidylglycerol (PG). Last, cardiolipin synthase catalyzes the synthesis of cardiolipin by transferring a phosphatidyl group from a second CDP-diacylglycerol to PG. It requires a divalent metal cation cofactor.

## References
PMID 3027100, PMID 3755721, PMID 3015943, PMID 1721057, PMID 16682971, PMID 16141072